# Cardiolipin Biosynthesis CL(18:1(9Z)/18:0/16:1(9Z)/20:5(5Z,8Z,11Z,14Z,17Z)) (SMP0652552)

Organism: Rattus norvegicus
Category: Metabolite Pathway / Metabolic
Propagated by homology from SMP0214440

## Summary
Cardiolipin (CL) is an important component of the inner mitochondrial membrane where it constitutes about 20% of the total lipid composition. It is essential for the optimal function of numerous enzymes that are involved in mitochondrial energy metabolism (Wikipedia). Cardiolipin biosynthesis occurs mainly in the mitochondria, but there also exists an alternative synthesis route for CDP-diacylglycerol that takes place in the endoplasmic reticulum. This second route may supplement this pathway. All membrane-localized enzymes are coloured dark green in the image. First, dihydroxyacetone phosphate (or glycerone phosphate) from glycolysis is used by the cytosolic enzyme glycerol-3-phosphate dehydrogenase [NAD(+)] to synthesize sn-glycerol 3-phosphate. Second, the mitochondrial outer membrane enzyme glycerol-3-phosphate acyltransferase esterifies an acyl-group to the sn-1 position of sn-glycerol 3-phosphate to form 1-acyl-sn-glycerol 3-phosphate (lysophosphatidic acid or LPA). Third, the enzyme 1-acyl-sn-glycerol-3-phosphate acyltransferase converts LPA into phosphatidic acid (PA or 1,2-diacyl-sn-glycerol 3-phosphate) by esterifying an acyl-group to the sn-2 position of the glycerol backbone. PA is then transferred to the inner mitochondrial membrane to continue cardiolipin synthesis. Fourth, magnesium-dependent phosphatidate cytidylyltransferase catalyzes the conversion of PA into CDP-diacylglycerol. Fifth, CDP-diacylglycerol--glycerol-3-phosphate 3-phosphatidyltransferase synthesizes phosphatidylglycerophosphate (PGP). Sixth, phosphatidylglycerophosphatase and protein-tyrosine phosphatase dephosphorylates PGP to form phosphatidylglycerol (PG). Last, cardiolipin synthase catalyzes the synthesis of cardiolipin by transferring a phosphatidyl group from a second CDP-diacylglycerol to PG. It requires a divalent metal cation cofactor.

## References
PMID 15057822, PMID 22673903, PMID 15489334, PMID 15632090